One subsystem of AGORA 1.03 Serratia fonticola RB-25, a genome-scale metabolic model of Serratia fonticola RB-25: 24 reactions and 39 genes.

- L-aspartate(1-) + ATP -> 4-Phospho-L-aspartate + ADP in the cytosol. aspartate kinase, irreversible, encoded by (g.214943.CDS.3195 or g.214943.CDS.1690 or g.214943.CDS.2447) or g.214943.CDS.2824.
- L-Aspartate 4-semialdehyde + NADP+ + phosphate <-> 4-Phospho-L-aspartate + H+ + NADPH in the cytosol. aspartate-semialdehyde dehydrogenase (EC 1.2.1.11), encoded by (g.214943.CDS.2123 or g.214943.CDS.332) or (g.214943.CDS.2123 or g.214943.CDS.332).
- Choline + NAD+ -> betaine aldehyde + H+ + NADH in the cytosol. choline dehydrogenase (EC 1.1.1, 1.1.1.1), encoded by (g.214943.CDS.3909 or g.214943.CDS.4040) or (g.214943.CDS.2785 or g.214943.CDS.3122 or g.214943.CDS.1446 or g.214943.CDS.32 or g.214943.CDS.1200 or g.214943.CDS.2378 or g.214943.CDS.1546 or g.214943.CDS.781).
- betaine aldehyde + H2O + NAD+ -> glycine betaine + 2 H+ + NADH in the cytosol. betaine-aldehyde dehydrogenase (EC 1.2.1.8), encoded by g.214943.CDS.4192.
- betaine aldehyde + H2O + NADP+ -> glycine betaine + 2 H+ + NADPH in the cytosol. betaine-aldehyde dehydrogenase (EC 1.2.1.8), encoded by g.214943.CDS.4192.
- O2 + D-proline -> 1-pyrroline-2-carboxylate + Hydrogen peroxide + H+ in the cytosol. pro-D[c]:oxygen oxidoreductase (deaminating), encoded by g.214943.CDS.985.
- L-homoserine + NAD+ <-> L-Aspartate 4-semialdehyde + H+ + NADH in the cytosol. homoserine dehydrogenase (NADH), encoded by (g.214943.CDS.3195 or g.214943.CDS.2447) or (g.214943.CDS.3195 or g.214943.CDS.2447).
- L-homoserine + NADP+ <-> L-Aspartate 4-semialdehyde + H+ + NADPH in the cytosol. homoserine dehydrogenase (NADPH) (EC 1.1.1.3), encoded by (g.214943.CDS.2447 or g.214943.CDS.3195) or (g.214943.CDS.2447 or g.214943.CDS.3195).
- ATP + L-homoserine -> ADP + H+ + O-phosphonato-L-homoserine(2-) in the cytosol. homoserine kinase (EC 2.7.1.39), encoded by g.214943.CDS.3094.
- H2O + O-phosphonato-L-homoserine(2-) -> phosphate + L-threonine in the cytosol. Threonine Synthase (EC 4.2.3.1), encoded by g.214943.CDS.3388.
- L-threonine -> acetaldehyde + Glycine in the cytosol. Threonine aldolase, encoded by g.214943.CDS.4590.
- Glycine + H+ + Lipoylprotein -> S-Aminomethyldihydrolipoylprotein + CO2 in the cytosol. glycine-cleavage complex (EC 1.4.4.2), encoded by g.214943.CDS.1274.
- S-Aminomethyldihydrolipoylprotein + 5,6,7,8-Tetrahydrofolate -> Dihydrolipolprotein + 5,10-Methylenetetrahydrofolate + Ammonium in the cytosol. glycine cleavage complex (EC 2.1.2.10), encoded by (g.214943.CDS.1376 and g.214943.CDS.1564) or g.214943.CDS.681.
- Dihydrolipolprotein + NAD+ -> H+ + Lipoylprotein + NADH in the cytosol. glycine-cleavage complex (EC 1.8.1.4), encoded by (g.214943.CDS.1274 and g.214943.CDS.1376) or (unknown gene and g.214943.CDS.1376 and unknown gene).
- Acetyl-CoA + Glycine <-> L-2-amino-3-oxobutanoic acid + CoA in the cytosol. glycine C-acetyltransferase (EC 2.3.1.29, 2.3.1.37), encoded by g.214943.CDS.2744.
- NAD+ + L-threonine -> L-2-amino-3-oxobutanoic acid + H+ + NADH in the cytosol. L-threonine dehydrogenase (EC 1.1.1.103), encoded by g.214943.CDS.2173 or g.214943.CDS.2173.
- L-threonine -> 2-Oxobutanoate + Ammonium in the cytosol. L-Threonine Deaminase (EC 4.3.1.19), encoded by g.214943.CDS.2923 or g.214943.CDS.2998.
- 3-Phospho-D-glycerate + NAD+ <-> 3-phosphonatooxypyruvate(3-) + H+ + NADH in the cytosol. 3-Phospho-D-glycerateNAD+ 2-oxidoreductase, encoded by g.214943.CDS.1945.
- 3-phosphonatooxypyruvate(3-) + L-glutamate(1-) -> 2-Oxoglutarate + O-Phospho-L-serine in the cytosol. Phosphoserine Transaminase (EC 2.6.1.52), encoded by g.214943.CDS.4178.
- H2O + O-Phospho-L-serine -> phosphate + L-serine in the cytosol. Phosphoserine Phosphatase (L-Serine) (EC 3.1.3.3), encoded by g.214943.CDS.3270 or g.214943.CDS.2665 or g.214943.CDS.3358 or g.214943.CDS.162.
- Hydrogen sulfide + L-serine -> L-cysteine + H2O in the cytosol. L-Serine hydro-lyase (adding homocysteine), encoded by g.214943.CDS.501.
- L-serine + 5,6,7,8-Tetrahydrofolate -> Glycine + H2O + 5,10-Methylenetetrahydrofolate in the cytosol. glycine hydroxymethyltransferase, encoded by g.214943.CDS.1359.
- pyruvate + L-serine <-> L-alanine + 3-hydroxypyruvate in the cytosol. serine-pyruvate aminotransferase (EC 2.6.1.51), encoded by g.214943.CDS.3936 and g.214943.CDS.3936.
- D-serine -> Ammonium + pyruvate in the cytosol. d_Serine deaminase (EC 4.3.1.18), encoded by g.214943.CDS.4120.

Genes: g.214943.CDS.2123, g.214943.CDS.332, g.214943.CDS.3195, g.214943.CDS.1690, g.214943.CDS.2447, g.214943.CDS.2824, g.214943.CDS.4192, g.214943.CDS.3909, g.214943.CDS.4040, g.214943.CDS.2785, g.214943.CDS.3122, g.214943.CDS.1446, g.214943.CDS.32, g.214943.CDS.1200, g.214943.CDS.2378, g.214943.CDS.1546, g.214943.CDS.781, g.214943.CDS.501, g.214943.CDS.985, g.214943.CDS.1274, g.214943.CDS.1376, g.214943.CDS.1564, g.214943.CDS.681, g.214943.CDS.1359, g.214943.CDS.2744, g.214943.CDS.3094, g.214943.CDS.1945, g.214943.CDS.4178, g.214943.CDS.3270, g.214943.CDS.2665, g.214943.CDS.3358, g.214943.CDS.162, g.214943.CDS.4120, g.214943.CDS.3936, g.214943.CDS.4590, g.214943.CDS.2173, g.214943.CDS.2923, g.214943.CDS.2998, g.214943.CDS.3388

Subsystem: Glycine, serine, alanine, and threonine metabolism